One subsystem of Lactobacillus paracollinoides strain TMW 1.1979 (Tjmoutinho/Lactobacillus), a genome-scale metabolic model of Secundilactobacillus paracollinoides: 15 reactions and 13 genes.
The model file names no subsystems; reactions are grouped by the subsystem or pathway that their identifiers have in BiGG, VMH, KEGG or MetaCyc, so a group may be only a fragment of its pathway.

- UDP-glucose ⇌ UDP-galactose in the cytosol. UDPglucose 4-epimerase (EC 5.1.3.2), encoded by 240427_._19_._peg_._1689.
- UDP-galactose ⇌ UDP-D-galacto-1,4-furanose in the cytosol. UDP-D-galactopyranose furanomutase (EC 5.4.99.9), encoded by 240427_._19_._peg_._8.
- UTP + D-Galactose 1-phosphate ⇌ PPi + UDP-galactose in the cytosol. UTP:alpha-D-galactose-1-phosphate uridylyltransferase (EC 2.7.7.10), encoded by 240427_._19_._peg_._1690.
- 6-Phospho-D-galactose ⇌ D-Tagatose 6-phosphate in the cytosol. D-Galactose 6-phosphate ketol-isomerase (EC 5.3.1.26), encoded by 240427_._19_._peg_._1510 or 240427_._19_._peg_._1511.
- UTP + D-Tagatose 6-phosphate ⇌ UDP + H+ + D-Tagatose 1,6-biphosphate in the cytosol. UTP:D-Tagatose 6-phosphate 1-phosphotransferase (EC 2.7.1.11), encoded by 240427_._19_._peg_._1882 or 240427_._19_._peg_._2813.
- CTP + D-Tagatose 6-phosphate ⇌ H+ + CDP + D-Tagatose 1,6-biphosphate in the cytosol. CTP:D-Tagatose 6-phosphate 1-phosphotransferase (EC 2.7.1.11), encoded by 240427_._19_._peg_._1882 or 240427_._19_._peg_._2813.
- ATP + D-Tagatose 6-phosphate ⇌ ADP + H+ + D-Tagatose 1,6-biphosphate in the cytosol. ATP:D-tagatose-6-phosphate 1-phosphotransferase (EC 2.7.1.11, 2.7.1.144, 2.7.1.56), encoded by (240427_._19_._peg_._1882 or 240427_._19_._peg_._2813) or 240427_._19_._peg_._1688.
- ITP + D-Tagatose 6-phosphate ⇌ H+ + IDP + D-Tagatose 1,6-biphosphate in the cytosol. ITP:D-Tagatose 6-phosphate 1-phosphotransferase (EC 2.7.1.11), encoded by 240427_._19_._peg_._1882 or 240427_._19_._peg_._2813.
- H2O + Stachyose → Galactose + Melitose in the cytosol. a-galactosidase (stachyose) (EC 3.2.1.22), encoded by 240427_._19_._peg_._186 or 240427_._19_._peg_._480.
- H2O + Melibiose ⇌ D-Glucose + Galactose in the cytosol. melibiose galactohydrolase (EC 3.2.1.22), encoded by 240427_._19_._peg_._186 or 240427_._19_._peg_._480.
- ATP + Galactose ⇌ ADP + H+ + D-Galactose 1-phosphate in the cytosol. ATP:D-galactose 1-phosphotransferase (EC 2.7.1.6), encoded by 240427_._19_._peg_._1688.
- H2O + Melitose → Sucrose + Galactose in the cytosol. Raffinose galactohydrolase (EC 3.2.1.22), encoded by 240427_._19_._peg_._186 or 240427_._19_._peg_._480.
- H2O + Sucrose → D-Glucose + D-Fructose in the cytosol. sucrose glucohydrolase (EC 3.2.1.10, 3.2.1.20, 3.2.1.48), encoded by 240427_._19_._peg_._514 or 240427_._19_._peg_._515.
- 2-Dehydro-3-deoxy-D-galactonate 6-phosphate ⇌ Pyruvate + Glyceraldehyde3-phosphate in the cytosol. 2-dehydro-3-deoxy-D-galactonate-6-phosphate D-glyceraldehyde-3-phosphate-lyase (pyruvate-forming) (EC 4.1.2.21, 4.1.2.55), encoded by 240427_._19_._peg_._790.
- H2O + Manninotriose → Galactose + Melibiose in the cytosol. rxn03838 (EC 3.2.1.22), encoded by 240427_._19_._peg_._186 or 240427_._19_._peg_._480.

Subsystem: Galactose metabolism